One subsystem of phaeogem Ectocarpus sp3 FEMALE, a genome-scale metabolic model of Ectocarpus: 3 reactions and 8 genes.

1. UTP:ammonia ligase(ADP-forming)
   ATP + UTP + L-glutamine + H2O => 2 H+ + ADP + phosphate + CTP + L-glutamate  (cytosol)
   Genes: (Ecto_sp3_F_contig15519_3840_1) or (Ecto_sp3_F_contig4762_12095_1 and Ecto_sp3_F_contig7053_15148_1) or (Ecto_sp3_F_contig12684_2116_1 and Ecto_sp3_F_contig12684_2117_1 and Ecto_sp3_F_contig10853_771_1) or (Ecto_sp3_F_contig12684_2116_1 and Ecto_sp3_F_contig12684_2117_1) or (Ecto_sp3_F_contig433_11344_1) or (Ecto_sp3_F_contig4762_12095_1) or (Ecto_sp3_F_contig12684_2117_1) or (Ecto_sp3_F_contig10853_771_1) or (Ecto_sp3_F_contig12684_2116_1) or (Ecto_sp3_F_contig7053_15148_1)

2. ATP diphosphohydrolase (phosphate-forming)
   2 H2O + CTP => 2 H+ + 2 phosphate + CMP  (cytosol)
   Genes: Ecto_sp3_F_contig21493_6459_1

3. UTP diphosphohydrolase
   2 H2O + UTP => 2 H+ + 2 phosphate + UMP  (cytosol)
   Genes: Ecto_sp3_F_contig21493_6459_1

Genes: Ecto_sp3_F_contig15519_3840_1, Ecto_sp3_F_contig4762_12095_1, Ecto_sp3_F_contig7053_15148_1, Ecto_sp3_F_contig12684_2116_1, Ecto_sp3_F_contig12684_2117_1, Ecto_sp3_F_contig10853_771_1, Ecto_sp3_F_contig433_11344_1, Ecto_sp3_F_contig21493_6459_1

Subsystem: UTP and CTP dephosphorylation II